AGORA2 Bradyrhizobium yuanmingense CCBAU 35157: Transport, periplasmatic (part 1 of 2)
Organism: Bradyrhizobium yuanmingense CCBAU 35157
225 reactions.

reaction | equation | compartment | EC | gene rule | PMID
26DAP_Mtex: meso-2,6-Diaminoheptanedioate diffusion extracellular to periplasm | meso-2,6-Diaminoheptanedioate [extracellular space] <-> meso-2,6-Diaminoheptanedioate [periplasm] | several | - | - | -
26DAPt2rpp: meso-2,6-Diaminoheptanedioate transport via proton symport, reversible, periplasmatic | meso-2,6-Diaminoheptanedioate [periplasm] + H+ [periplasm] <-> meso-2,6-Diaminoheptanedioate [cytosol] + H+ [cytosol] | several | - | - | -
2HYOXPLACtex: 2-Hydroxyphenylacetate diffusion extracellular to periplasm | 2-Hydroxyphenylacetate [extracellular space] <-> 2-Hydroxyphenylacetate [periplasm] | several | - | - | -
2HYOXPLACt2rpp: 2-Hydroxyphenylacetate transport in via proton symport reversible, periplasmatic | 2-Hydroxyphenylacetate [periplasm] + H+ [periplasm] <-> 2-Hydroxyphenylacetate [cytosol] + H+ [cytosol] | several | - | - | -
ACtex: acetate diffusion extracellular to periplasm | Acetate [extracellular space] <-> Acetate [periplasm] | several | - | - | -
ACtrpp: acetate transporter, periplasmatic | Acetate [periplasm] <-> Acetate [cytosol] | several | - | - | -
ALAASPtex: L-alanyl-L-aspartate diffusion extracellular to periplasm | L-alanyl-L-aspartate [extracellular space] <-> L-alanyl-L-aspartate [periplasm] | several | - | - | -
ALAASPabcpp: L-alanyl-L-aspartate transport via ABC system, periplasmatic | L-alanyl-L-aspartate [periplasm] + ATP [cytosol] + H2O [cytosol] -> ADP [cytosol] + L-alanyl-L-aspartate [cytosol] + H+ [cytosol] + phosphate [cytosol] | several | - | - | -
ALAGLNtex: L-alanyl-L-glutamine diffusion extracellular to periplasm | L-alanyl-L-glutamine [extracellular space] <-> L-alanyl-L-glutamine [periplasm] | several | - | - | -
ALAGLNabcpp: L-alanyl-L-glutamine transport via ABC system, periplasmatic | L-alanyl-L-glutamine [periplasm] + ATP [cytosol] + H2O [cytosol] -> ADP [cytosol] + L-alanyl-L-glutamine [cytosol] + H+ [cytosol] + phosphate [cytosol] | several | - | - | -
ALAGLUtex: L-alanyl-L-glutamate diffusion extracellular to periplasm | L-alanyl-L-glutamate [extracellular space] <-> L-alanyl-L-glutamate [periplasm] | several | - | - | -
ALAGLUabcpp: L-alanyl-L-glutamate transport via ABC system, periplasmatic | L-alanyl-L-glutamate [periplasm] + ATP [cytosol] + H2O [cytosol] -> ADP [cytosol] + L-alanyl-L-glutamate [cytosol] + H+ [cytosol] + phosphate [cytosol] | several | - | - | -
ALAGLYtex: L-alanylglycine diffusion extracellular to periplasm | L-alanylglycine [extracellular space] <-> L-alanylglycine [periplasm] | several | - | - | -
ALAGLYabcpp: L-alanylglycine transport via ABC system, periplasmatic | L-alanylglycine [periplasm] + ATP [cytosol] + H2O [cytosol] -> ADP [cytosol] + L-alanylglycine [cytosol] + H+ [cytosol] + phosphate [cytosol] | several | - | - | -
ALAHIStex: L-alanyl-L-histidine diffusion extracellular to periplasm | L-alanyl-L-histidine [extracellular space] <-> L-alanyl-L-histidine [periplasm] | several | - | - | -
ALAHISabcpp: L-alanyl-L-histidine transport via ABC system, periplasmatic | L-alanyl-L-histidine [periplasm] + ATP [cytosol] + H2O [cytosol] -> ADP [cytosol] + L-alanyl-L-histidine [cytosol] + H+ [cytosol] + phosphate [cytosol] | several | - | - | -
ALALEUtex: L-alanyl-L-leucine diffusion extracellular to periplasm | L-alanyl-L-leucine [extracellular space] <-> L-alanyl-L-leucine [periplasm] | several | - | - | -
ALALEUabcpp: L-alanyl-L-leucine transport via ABC system, periplasmatic | L-alanyl-L-leucine [periplasm] + ATP [cytosol] + H2O [cytosol] -> ADP [cytosol] + L-alanyl-L-leucine [cytosol] + H+ [cytosol] + phosphate [cytosol] | several | - | - | -
ALATHRtex: L-alanyl-L-threonine diffusion extracellular to periplasm | L-alanyl-L-threonine [extracellular space] <-> L-alanyl-L-threonine [periplasm] | several | - | - | -
ALATHRabcpp: L-alanyl-L-threonine transport via ABC system, periplasmatic | L-alanyl-L-threonine [periplasm] + ATP [cytosol] + H2O [cytosol] -> ADP [cytosol] + L-alanyl-L-threonine [cytosol] + H+ [cytosol] + phosphate [cytosol] | several | - | - | -
ARAB_Dtex: D-Arabinose diffusion extracellular to periplasm | D-Arabinose [extracellular space] <-> D-Arabinose [periplasm] | several | - | - | -
ARABDt2pp: D-Arabinose transport via proton symport, periplasmatic | D-Arabinose [periplasm] + H+ [periplasm] <-> D-Arabinose [cytosol] + H+ [cytosol] | several | - | - | -
ARAB_Ltex: L-arabinose diffusion extracellular to periplasm | L-arabinose [extracellular space] <-> L-arabinose [periplasm] | several | - | - | -
ARBabcpp: L-arabinose transport via ABC system, periplasmatic | L-arabinose [periplasm] + ATP [cytosol] + H2O [cytosol] -> ADP [cytosol] + L-arabinose [cytosol] + H+ [cytosol] + phosphate [cytosol] | several | 3.6.3.17 | - | -
ARG_Ltex: L-arginine diffusion extracellular to periplasm | L-arginine [extracellular space] <-> L-arginine [periplasm] | several | - | - | -
r1667pp: Y+Lat2 Utilized Transport, periplasmatic | L-arginine [periplasm] + Ornithine [cytosol] <-> L-arginine [cytosol] + Ornithine [periplasm] | several | - | - | -
ORNtex: Ornithine diffusion extracellular to periplasm | Ornithine [extracellular space] <-> Ornithine [periplasm] | several | - | - | -
ASN_Ltex: L-asparagine diffusion extracellular to periplasm | L-asparagine [extracellular space] <-> L-asparagine [periplasm] | several | - | - | -
ASNt2rpp: L-asparagine reversible transport via proton symport, periplasmatic | L-asparagine [periplasm] + H+ [periplasm] <-> L-asparagine [cytosol] + H+ [cytosol] | several | - | - | -
ASO3tex: arsenite diffusion extracellular to periplasm | arsenite [extracellular space] <-> arsenite [periplasm] | several | - | - | -
ASO3tpp: arsenite transport via diffusion, periplasmatic | arsenite [periplasm] <-> arsenite [cytosol] | several | - | - | -
ASO4tex: arsenate diffusion extracellular to periplasm | arsenate [extracellular space] <-> arsenate [periplasm] | several | - | - | -
ASO4tpp: Arsenate transport via permease, periplasmatic | arsenate [periplasm] <-> arsenate [cytosol] | several | - | - | -
ASP_Ltex: L-aspartate diffusion extracellular to periplasm | L-aspartate [extracellular space] <-> L-aspartate [periplasm] | several | - | - | -
ASPabcpp: L-aspartate transport via ABC system, periplasmatic | L-aspartate [periplasm] + ATP [cytosol] + H2O [cytosol] -> ADP [cytosol] + L-aspartate [cytosol] + H+ [cytosol] + phosphate [cytosol] | several | 3.6.3.21 | - | -
BTNtex: Biotin diffusion extracellular to periplasm | Biotin [extracellular space] <-> Biotin [periplasm] | several | - | - | -
BTNabcpp: Biotin transport via ABC system, periplasmatic | ATP [cytosol] + Biotin [periplasm] + H2O [cytosol] -> ADP [cytosol] + Biotin [cytosol] + H+ [cytosol] + phosphate [cytosol] | several | - | - | -
BUTSO3tex: butanesulfonate diffusion extracellular to periplasm | butanesulfonate [extracellular space] <-> butanesulfonate [periplasm] | several | - | - | -
BUTSO3abcpp: butanesulfonate transport via ABC system, periplasmatic | ATP [cytosol] + butanesulfonate [periplasm] + H2O [cytosol] -> ADP [cytosol] + butanesulfonate [cytosol] + H+ [cytosol] + phosphate [cytosol] | several | - | - | -
BZAMt2rpp: Benzamide transport via proton symport, periplasm | Benzamide [periplasm] + H+ [periplasm] <-> Benzamide [cytosol] + H+ [cytosol] | several | - | - | -
BZtepp: beta-glucuronidase reaction product export Benzoate, periplasmatic | benzoate [cytosol] -> benzoate [periplasm] | several | - | - | -
BZtex: benzoate diffusion extracellular to periplasm | benzoate [extracellular space] <-> benzoate [periplasm] | several | - | - | -
CA2tex: calcium(2+) diffusion extracellular to periplasm | calcium(2+) [extracellular space] <-> calcium(2+) [periplasm] | several | 3.6.3.8 | - | -
CAt4ipp: Calcium transport via proton antiport, irreversible, periplasmatic | calcium(2+) [periplasm] + H+ [cytosol] -> calcium(2+) [cytosol] + H+ [periplasm] | several | - | - | -
CBL1tex: Cob(I)alamin diffusion extracellular to periplasm | Cob(I)alamin [extracellular space] <-> Cob(I)alamin [periplasm] | several | - | - | -
CBL1abcpp: Cob(1)alamin transport via ABC system, periplasmatic | ATP [cytosol] + Cob(I)alamin [periplasm] + H2O [cytosol] -> ADP [cytosol] + Cob(I)alamin [cytosol] + H+ [cytosol] + phosphate [cytosol] | several | 3.6.3.33 | - | -
CD2abc1pp: cadmium transport out via ABC system, periplasmatic | ATP [cytosol] + Cadmium [cytosol] + H2O [cytosol] -> ADP [cytosol] + Cadmium [periplasm] + H+ [cytosol] + phosphate [cytosol] | several | - | - | -
CD2t6rpp: cadmium transport out via antiport, reversible, periplasmatic | Cadmium [cytosol] + H+ [periplasm] + potassium [periplasm] <-> Cadmium [periplasm] + H+ [cytosol] + potassium [cytosol] | several | - | - | -
CD2tex: Cadmium diffusion extracellular to periplasm | Cadmium [extracellular space] <-> Cadmium [periplasm] | several | - | - | -
Kt1rpp: potassium transport via uniport reversible (facilitated diffusion), periplasmatic | potassium [periplasm] <-> potassium [cytosol] | several | - | - | -
ZN2t4pp: ZN2t4, periplasmatic | H+ [periplasm] + potassium [periplasm] + Zinc [cytosol] <-> H+ [cytosol] + potassium [cytosol] + Zinc [periplasm] | several | - | - | -
ZN2tex: Zinc diffusion extracellular to periplasm | Zinc [extracellular space] <-> Zinc [periplasm] | several | - | - | -
ZNabcpp: zinc transport via ABC system, periplasmatic | ATP [cytosol] + H2O [cytosol] + Zinc [periplasm] -> ADP [cytosol] + H+ [cytosol] + phosphate [cytosol] + Zinc [cytosol] | several | 3.6.3.5 | - | -
CGLYtex: L-cysteinylglycine diffusion extracellular to periplasm | L-cysteinylglycine [extracellular space] <-> L-cysteinylglycine [periplasm] | several | - | - | -
CGLYabcpp: L-cysteinylglycine transport via ABC system, periplasmatic | ATP [cytosol] + L-cysteinylglycine [periplasm] + H2O [cytosol] -> ADP [cytosol] + L-cysteinylglycine [cytosol] + H+ [cytosol] + phosphate [cytosol] | several | - | - | -
CLtex: Chloride diffusion extracellular to periplasm | Chloride [extracellular space] <-> Chloride [periplasm] | several | - | - | -
r2137pp: Major Facilitator(MFS) TCDB:2.A.1.14.6, periplasmatic | Chloride [periplasm] <-> Chloride [cytosol] | several | - | - | -
CO2tex: carbon dioxide diffusion extracellular to periplasm | CO2 [extracellular space] <-> CO2 [periplasm] | several | - | - | -
CO2tpp: CO2 Transporter via Diffusion, periplasmatic | CO2 [periplasm] <-> CO2 [cytosol] | several | - | - | -
COBALT2tex: Co2+ diffusion extracellular to periplasm | Co2+ [extracellular space] <-> Co2+ [periplasm] | several | - | - | -
COBALTt5pp: cobalt transport in/out via permease (no H+), periplasmatic | Co2+ [cytosol] <-> Co2+ [periplasm] | several | - | - | -
CU2tex: Cu2+ diffusion extracellular to periplasm | Cu2+ [extracellular space] <-> Cu2+ [periplasm] | several | - | - | -
Cuabcpp: Copper transport via ABC system, periplasmatic | ATP [cytosol] + Cu2+ [periplasm] + H2O [cytosol] -> ADP [cytosol] + Cu2+ [cytosol] + H+ [cytosol] + phosphate [cytosol] | several | - | - | -
Cut1pp: Copper export via ATPase, periplasmatic | ATP [cytosol] + Cu2+ [cytosol] + H2O [cytosol] -> ADP [cytosol] + Cu2+ [periplasm] + H+ [cytosol] + phosphate [cytosol] | several | - | - | -
DACTt3pp: diacetyl transport out via proton antiport, periplasmatic | Diacetyl [cytosol] + H+ [periplasm] -> Diacetyl [periplasm] + H+ [cytosol] | several | - | - | -
DIACTtex: Diacetyl diffusion extracellular to periplasm | Diacetyl [extracellular space] <-> Diacetyl [periplasm] | several | - | - | -
DGSNtex: Deoxyguanosine diffusion extracellular to periplasm | Deoxyguanosine [extracellular space] <-> Deoxyguanosine [periplasm] | several | - | - | -
DGSNt2pp: deoxyguanosine transport in via proton symport, periplasmatic | Deoxyguanosine [periplasm] + H+ [periplasm] -> Deoxyguanosine [cytosol] + H+ [cytosol] | several | - | - | -
DHCINNMtex: 2,3-dihydroxicinnamic acid diffusion extracellular to periplasm | 2,3-dihydroxicinnamic acid [extracellular space] <-> 2,3-dihydroxicinnamic acid [periplasm] | several | - | - | -
DHCINNMt2rpp: 2,3-dihydroxicinnamic acid transport in via proton symport reversible, periplasmatic | 2,3-dihydroxicinnamic acid [periplasm] + H+ [periplasm] <-> 2,3-dihydroxicinnamic acid [cytosol] + H+ [cytosol] | several | - | - | -
DHPPPNtex: 3-(2,3-Dihydroxyphenyl)propanoate diffusion extracellular to periplasm | 3-(2,3-Dihydroxyphenyl)propanoate [extracellular space] <-> 3-(2,3-Dihydroxyphenyl)propanoate [periplasm] | several | - | - | -
DHPPPNt2rpp: 3-(2,3-Dihydroxyphenyl)propanoate transport in via proton symport reversible, periplasmatic | 3-(2,3-Dihydroxyphenyl)propanoate [periplasm] + H+ [periplasm] <-> 3-(2,3-Dihydroxyphenyl)propanoate [cytosol] + H+ [cytosol] | several | - | - | -
DRIBtex: 2-deoxy-D-ribose diffusion extracellular to periplasm | 2-deoxy-D-ribose [extracellular space] <-> 2-deoxy-D-ribose [periplasm] | several | - | - | -
DRIBabcpp: Deoxyribose transport via ABC system, periplasmatic | ATP [cytosol] + 2-deoxy-D-ribose [periplasm] + H2O [cytosol] -> ADP [cytosol] + 2-deoxy-D-ribose [cytosol] + H+ [cytosol] + phosphate [cytosol] | several | - | - | -
ETHSO3tex: ethanesulfonate diffusion extracellular to periplasm | ethanesulfonate [extracellular space] <-> ethanesulfonate [periplasm] | several | - | - | -
ETHSO3abcpp: ethanesulfonate transport via ABC system, periplasmatic | ATP [cytosol] + ethanesulfonate [periplasm] + H2O [cytosol] -> ADP [cytosol] + ethanesulfonate [cytosol] + H+ [cytosol] + phosphate [cytosol] | several | - | - | -
FE2tex: Fe2+ diffusion extracellular to periplasm | Fe2+ [extracellular space] <-> Fe2+ [periplasm] | several | - | - | -
FE2abcpp: iron (II) transport via ABC system, periplasmatic | ATP [cytosol] + Fe2+ [periplasm] + H2O [cytosol] -> ADP [cytosol] + Fe2+ [cytosol] + H+ [cytosol] + phosphate [cytosol] | several | - | - | -
FE3tex: Fe3+ diffusion extracellular to periplasm | Fe3+ [extracellular space] <-> Fe3+ [periplasm] | several | - | - | -
FE3abcpp: iron (III) transport via ABC system, periplasmatic | ATP [cytosol] + Fe3+ [periplasm] + H2O [cytosol] -> ADP [cytosol] + Fe3+ [cytosol] + H+ [cytosol] + phosphate [cytosol] | several | 3.6.3.30 | - | -
FECRMtex: Ferrichrome diffusion extracellular to periplasm | Ferrichrome [extracellular space] <-> Ferrichrome [periplasm] | several | - | - | -
FECRMabcpp: Ferrichrome transport via ABC module, periplasmatic | ATP [cytosol] + Ferrichrome [periplasm] + H2O [cytosol] -> ADP [cytosol] + Ferrichrome [cytosol] + H+ [cytosol] + phosphate [cytosol] | several | 3.6.3.34 | - | -
FOLtex: Folate diffusion extracellular to periplasm | Folate [extracellular space] <-> Folate [periplasm] | several | - | - | -
FOLtpp: FOLt, periplasmatic | Folate [periplasm] + H+ [periplasm] <-> Folate [cytosol] + H+ [cytosol] | several | - | - | -
FUMtex: Fumarate diffusion extracellular to periplasm | Fumarate [extracellular space] <-> Fumarate [periplasm] | several | - | - | -
FUMt2rpp: fumarate reversible transport via symport, periplasmatic | Fumarate [periplasm] + H+ [periplasm] <-> Fumarate [cytosol] + H+ [cytosol] | several | - | - | -
GLC_Dtex: D-glucose diffusion extracellular to periplasm | D-glucose [extracellular space] <-> D-glucose [periplasm] | several | - | - | -
GLCabcpp: D-glucose transport via ABC system, periplasmatic | ATP [cytosol] + D-glucose [periplasm] + H2O [cytosol] -> ADP [cytosol] + D-glucose [cytosol] + H+ [cytosol] + phosphate [cytosol] | several | 3.6.3.17 | - | -
GLN_Ltex: L-glutamine diffusion extracellular to periplasm | L-glutamine [extracellular space] <-> L-glutamine [periplasm] | several | - | - | -
GLNabcpp: L-glutamine transport via ABC system, periplasmatic | ATP [cytosol] + L-glutamine [periplasm] + H2O [cytosol] -> ADP [cytosol] + L-glutamine [cytosol] + H+ [cytosol] + phosphate [cytosol] | several | 3.6.3.21 | - | -
GLU_Ltex: L-glutamate diffusion extracellular to periplasm | L-glutamate [extracellular space] <-> L-glutamate [periplasm] | several | - | - | -
GLUabcpp: L-glutamate transport via ABC system, periplasmatic | ATP [cytosol] + L-glutamate [periplasm] + H2O [cytosol] -> ADP [cytosol] + L-glutamate [cytosol] + H+ [cytosol] + phosphate [cytosol] | several | 3.6.3.21 | - | -
GLYASNtex: Glycyl-L-asparagine diffusion extracellular to periplasm | Glycyl-L-asparagine [extracellular space] <-> Glycyl-L-asparagine [periplasm] | several | - | - | -
GLYASNabcpp: Glycyl-L-asparagine transport via ABC system, periplasmatic | ATP [cytosol] + Glycyl-L-asparagine [periplasm] + H2O [cytosol] -> ADP [cytosol] + Glycyl-L-asparagine [cytosol] + H+ [cytosol] + phosphate [cytosol] | several | - | - | -
GLYASPtex: Glycyl-L-aspartate diffusion extracellular to periplasm | Glycyl-L-aspartate [extracellular space] <-> Glycyl-L-aspartate [periplasm] | several | - | - | -
GLYASPabcpp: Glycyl-L-aspartate transport via ABC system, periplasmatic | ATP [cytosol] + Glycyl-L-aspartate [periplasm] + H2O [cytosol] -> ADP [cytosol] + Glycyl-L-aspartate [cytosol] + H+ [cytosol] + phosphate [cytosol] | several | - | - | -
GLYC3Ptex: Glycerol 3-phosphate diffusion extracellular to periplasm | Glycerol 3-phosphate [extracellular space] <-> Glycerol 3-phosphate [periplasm] | several | - | - | -
GLYC3Pabcpp: sn-Glycerol 3-phosphate transport via ABC system, periplasmatic | ATP [cytosol] + Glycerol 3-phosphate [periplasm] + H2O [cytosol] -> ADP [cytosol] + Glycerol 3-phosphate [cytosol] + H+ [cytosol] + phosphate [cytosol] | several | 3.6.3.20 | - | -
GLYCYStex: Gly-Cys diffusion extracellular to periplasm | Gly-Cys [extracellular space] <-> Gly-Cys [periplasm] | several | - | - | -
GLYCYSabcpp: Gly-Cys ABC transporter, periplasmatic | ATP [cytosol] + Gly-Cys [periplasm] + H2O [cytosol] -> ADP [cytosol] + Gly-Cys [cytosol] + H+ [cytosol] + phosphate [cytosol] | several | - | - | -
GLYGLNtex: Glycyl-L-glutamine diffusion extracellular to periplasm | Glycyl-L-glutamine [extracellular space] <-> Glycyl-L-glutamine [periplasm] | several | - | - | -
GLYGLNabcpp: Glycyl-L-glutamine transport via ABC system, periplasmatic | ATP [cytosol] + Glycyl-L-glutamine [periplasm] + H2O [cytosol] -> ADP [cytosol] + Glycyl-L-glutamine [cytosol] + H+ [cytosol] + phosphate [cytosol] | several | - | - | -
GLYGLUtex: Glycyl-L-glutamate diffusion extracellular to periplasm | Glycyl-L-glutamate [extracellular space] <-> Glycyl-L-glutamate [periplasm] | several | - | - | -
GLYGLUabcpp: Glycyl-L-glutamate transport via ABC system, periplasmatic | ATP [cytosol] + Glycyl-L-glutamate [periplasm] + H2O [cytosol] -> ADP [cytosol] + Glycyl-L-glutamate [cytosol] + H+ [cytosol] + phosphate [cytosol] | several | - | - | -
GLYLEUtex: Glycylleucine diffusion extracellular to periplasm | Glycylleucine [extracellular space] <-> Glycylleucine [periplasm] | several | - | - | -
GLYLEUPEPT1tcpp: Transport of Glycylleucine by the Apical Pept1 Amino Acid Transporters, periplasmatic | Glycylleucine [periplasm] + H+ [periplasm] -> Glycylleucine [cytosol] + H+ [cytosol] | several | - | - | -
GLYMETtex: Glycyl-L-methionine diffusion extracellular to periplasm | Glycyl-L-methionine [extracellular space] <-> Glycyl-L-methionine [periplasm] | several | - | - | -
GLYMETabcpp: Glycyl-L-methionine transport via ABC system, periplasmatic | ATP [cytosol] + Glycyl-L-methionine [periplasm] + H2O [cytosol] -> ADP [cytosol] + Glycyl-L-methionine [cytosol] + H+ [cytosol] + phosphate [cytosol] | several | - | - | -
GLYPHEtex: Glycylphenylalanine diffusion extracellular to periplasm | Glycylphenylalanine [extracellular space] <-> Glycylphenylalanine [periplasm] | several | - | - | -
GLYPHEabcpp: Glycyl-L-phenylalanine transport via ABC system, periplasmatic | ATP [cytosol] + Glycylphenylalanine [periplasm] + H2O [cytosol] -> ADP [cytosol] + Glycylphenylalanine [cytosol] + H+ [cytosol] + phosphate [cytosol] | several | - | - | -